Pathway: Degradation of aromatic compounds - Geothrix oryzae
KEGG pathway gex01220
Organism: Geothrix oryzae (Prokaryotes > Bacteria > Acidobacteriota > Geothrix)
The steps and any description are KEGG's general ones. This genome's genes are matched to them by orthology.
Only part of this genome's gene assignments is listed here.
Class: Pathway map

## Reactions
2-Hydroxymuconate <=> gamma-Oxalocrotonate (R03966, EC 5.3.2.6). Catalysed by 4-oxalocrotonate tautomerase: GETHOR_01390.
2-Hydroxy-5-methyl-cis,cis-muconate <=> 2-Oxo-5-methyl-cis-muconate (R05389, EC 5.3.2.6). Catalysed by 4-oxalocrotonate tautomerase: GETHOR_01390.
5-Carboxymethyl-2-hydroxymuconate <=> 5-Carboxy-2-oxohept-3-enedioate (R04379, EC 5.3.3.10). Catalysed by 5-carboxymethyl-2-hydroxymuconate isomerase: GETHOR_22940.
2-Oxo-2,3-dihydrofuran-5-acetate => 3-Oxoadipate. 2-Oxo-2,3-dihydrofuran-5-acetate + H2O <=> 3-Oxoadipate (R02991, EC 3.1.1.24). Catalysed by 3-oxoadipate enol-lactonase: GETHOR_18720.
Phenol => 4-Hydroxybenzoate. 4-Hydroxybenzoate <=> Phenol + CO2 (R01238, EC 4.1.1.61). Catalysed by flavin prenyltransferase: ubiX (GETHOR_19540).
